8209 (SBRG/Pseudomonas_putida_GEMs): Valine, leucine and isoleucine degradation
Organism: an organism or community that the file does not name
10 reactions and 7 genes.
The model file names no subsystems; reactions are grouped by the subsystem or pathway that their identifiers have in BiGG, VMH, KEGG or MetaCyc, so a group may be only a fragment of its pathway.

reaction | equation | compartment | EC | gene rule | PMID
ECOAH12: 3 hydroxyacyl CoA dehydratase 3 hydroxyisobutyryl CoA mitochondria | 2-Methylprop-2-enoyl-CoA + H2O → (S)-3-Hydroxyisobutyryl-CoA | cytosol | 4.2.1.17 | - | -
MCCC: methylcrotonoyl CoA carboxylase | 3-Methylbut-2-enoyl-CoA + ATP + Bicarbonate → 3-Methylglutaconyl-CoA + ADP + H+ + Phosphate | cytosol | 6.4.1.4 | PP_4065 and PP_4067 | -
MGCH: methylglutaconyl CoA hydratase | 3-Methylglutaconyl-CoA + H2O → Hydroxymethylglutaryl CoA | cytosol | 4.2.1.18 | PP_4066 | -
OIVD1r: 2 oxoisovalerate dehydrogenase acylating 4 methyl 2 oxopentaoate | 4-Methyl-2-oxopentanoate + CoA + NAD+ ⇌ CO2 + Isovaleryl-CoA + NADH | cytosol | 1.2.1.25 | PP_4401 and PP_4402 and PP_4403 and PP_4404 | -
OIVD2: 2 oxoisovalerate dehydrogenase acylating 3 methyl 2 oxobutanoate | 3-Methyl-2-oxobutanoate + CoA + NAD+ → CO2 + Isobutyryl-CoA + NADH | cytosol | 1.2.1.25 | PP_4401 and PP_4402 and PP_4403 and PP_4404 | -
OIVD3: 2 oxoisovalerate dehydrogenase acylating 3 methyl 2 oxopentanoate | (S)-3-Methyl-2-oxopentanoate + CoA + NAD+ → 2-Methylbutanoyl-CoA + CO2 + NADH | cytosol | 1.2.1.25 | PP_4401 and PP_4402 and PP_4403 and PP_4404 | -
ACOADH1: acyl CoA dehydrogenase 2 Methyl butanoyl CoA | 2-Methylbutanoyl-CoA + FAD → Trans-2-Methylbut-2-enoyl-CoA + FADH2 | cytosol | 1.3.99.2 | - | -
ECOAH9ir: 2 Methylprop 2 enoyl CoA 2 Methylbut 2 enoyl CoA | Trans-2-Methylbut-2-enoyl-CoA + H2O → (S)-3-Hydroxy-2-methylbutyryl-CoA | cytosol | 4.2.1.17 | - | -
HACD9: 3 hydroxyacyl CoA dehydrogenase 2 Methylacetoacetyl CoA | (S)-3-Hydroxy-2-methylbutyryl-CoA + NAD+ ⇌ 2-Methyl-3-acetoacetyl-CoA + H+ + NADH | cytosol | 1.1.1.35 | - | -
MACCOAT: 2 Methylacetyl CoA thiolase | 2-Methyl-3-acetoacetyl-CoA + CoA → Acetyl-CoA + Propanoyl-CoA | cytosol | 2.3.1.16 | - | -

Genes: PP_4065, PP_4067, PP_4066, PP_4401, PP_4402, PP_4403, PP_4404